De Novo Triacylglycerol Biosynthesis TG(20:3(8Z,11Z,14Z)/20:3(8Z,11Z,14Z)/18:4(6Z,9Z,12Z,15Z)) (PW162354)

Organism: Bos taurus
Category: Metabolic
Propagated by homology from PW036023

Summary
A triglyceride (TG, triacylglycerol, TAG, or triacylglyceride) is an ester derived from glycerol and three fatty acids. Triglycerides are the main constituents of body fat in humans and other animals, as well as vegetable fat. They are also present in the blood to enable the bidirectional transference of adipose fat and blood glucose from the liver, and are a major component of human skin oils. (Wikipedia) De novo biosynthesis of triglycerides is also known as the phosphatidic acid pathway, and it is mainly associated with the liver and adipose tissue. All membrane-localized enzymes are coloured dark green in the image. First, dihydroxyacetone phosphate (or glycerone phosphate) from glycolysis is used by the cytosolic enzyme glycerol-3-phosphate dehydrogenase [NAD(+)] to synthesize sn-glycerol 3-phosphate. Second, the mitochondrial outer membrane enzyme glycerol-3-phosphate acyltransferase esterifies an acyl-group to the sn-1 position of sn-glycerol 3-phosphate to form 1-acyl-sn-glycerol 3-phosphate (lysophosphatidic acid or LPA). The next three steps are localized to the endoplasmic reticulum membrane. The enzyme 1-acyl-sn-glycerol-3-phosphate acyltransferase converts LPA into phosphatidic acid (1,2-diacyl-sn-glycerol 3-phosphate) by esterifying an acyl-group to the sn-2 position of the glycerol backbone. Next, magnesium-dependent phosphatidate phosphatase catalyzes the conversion of phosphatidic acid into diacylglycerol. Last, the enzyme diacylglycerol O-acyltransferase synthesizes triacylglycerol from diacylglycerol and a fatty acyl-CoA.

Proteins
Glycerol-3-phosphate dehydrogenase [NAD(+)], cytoplasmic (GPD1, Q5EA88)

Metabolites
Coenzyme A; DG(20:3(8Z,11Z,14Z)/20:3(8Z,11Z,14Z)/0:0); Dihomo-γ-Linolenoyl-CoA; Dihydroxyacetone phosphate; Glycerol 3-phosphate; Hydrogen Ion; LysoPA(20:3(8Z,11Z,14Z)/0:0); NAD; NADH; PA(20:3(8Z,11Z,14Z)/20:3(8Z,11Z,14Z)); Phosphate; Stearidonoyl-CoA; TG(20:3(8Z,11Z,14Z)/20:3(8Z,11Z,14Z)/18:4(6Z,9Z,12Z,15Z)); Water

Reactions among these elements
1. Dihydroxyacetone phosphate + NADH => Glycerol 3-phosphate + NAD; catalyst: Glycerol-3-phosphate dehydrogenase [NAD(+)], cytoplasmic (GPD1)
2. Dihomo-γ-Linolenoyl-CoA + Glycerol 3-phosphate => Coenzyme A + LysoPA(20:3(8Z,11Z,14Z)/0:0); catalyst: Glycerol-3-phosphate acyltransferase (GNPAT)
3. LysoPA(20:3(8Z,11Z,14Z)/0:0) + Dihomo-γ-Linolenoyl-CoA => Coenzyme A + PA(20:3(8Z,11Z,14Z)/20:3(8Z,11Z,14Z)); catalyst: 1-Acyl-sn-glycerol-3-phosphate acyltransferase (AGPAT1)
4. PA(20:3(8Z,11Z,14Z)/20:3(8Z,11Z,14Z)) + Water => DG(20:3(8Z,11Z,14Z)/20:3(8Z,11Z,14Z)/0:0) + Phosphate; catalyst: Phosphatidate phosphatase
5. DG(20:3(8Z,11Z,14Z)/20:3(8Z,11Z,14Z)/0:0) + Stearidonoyl-CoA => TG(20:3(8Z,11Z,14Z)/20:3(8Z,11Z,14Z)/18:4(6Z,9Z,12Z,15Z)) + Coenzyme A; catalyst: Diacylglycerol O-acyltransferase